Glycerophospholipid metabolism in an organism or community that the file does not name
Subsystem of SRR9205666.asm1 (Gibbons-Lab/2021_microbiome_course_data), a genome-scale metabolic model of an organism or community that the file does not name. It holds 101 reactions and 14 genes.
The model file names no subsystems; reactions are grouped by the subsystem or pathway that their identifiers have in BiGG, VMH, KEGG or MetaCyc, so a group may be only a fragment of its pathway.

- 2-Acyl-sn-glycero-3-phosphoethanolamine (n-C14:0) + ATP + Tetradecanoate (n-C14:0) -> AMP + Phosphatidylethanolamine (ditetradecanoyl, n-C14:0) + Diphosphate in the cytosol. 2-acyl-glycerophospho-ethanolamine acyltransferase (n-C14:0), encoded by k141_18_153 or k141_25_48 or k141_4_114. MetaNetX MNXR94758.
- 2-Acyl-sn-glycero-3-phosphoethanolamine (n-C16:0) + ATP + Hexadecanoate (n-C16:0) -> AMP + Phosphatidylethanolamine (dihexadecanoyl, n-C16:0) + Diphosphate in the cytosol. 2-acyl-glycerophospho-ethanolamine acyltransferase (n-C16:0) (EC 2.3.1.40), encoded by k141_18_153 or k141_25_48 or k141_4_114. MetaNetX MNXR94760.
- 2-Acyl-sn-glycero-3-phosphoethanolamine (n-C18:0) + ATP + Octadecanoate (n-C18:0) -> AMP + Phosphatidylethanolamine (dioctadecanoyl, n-C18:0) + Diphosphate in the cytosol. 2-acyl-glycerophospho-ethanolamine acyltransferase (n-C18:0) (EC 2.3.1.40), encoded by k141_18_153 or k141_25_48 or k141_4_114. MetaNetX MNXR94762.
- 2-Acyl-sn-glycero-3-phosphoethanolamine (n-C18:1) + ATP + Octadecenoate (n-C18:1) -> AMP + Phosphatidylethanolamine (dioctadec-11-enoyl, n-C18:1) + Diphosphate in the cytosol. 2-acyl-glycerophospho-ethanolamine acyltransferase (n-C18:1), encoded by k141_18_153 or k141_25_48 or k141_4_114. MetaNetX MNXR94763.
- 2-Acyl-sn-glycero-3-phosphoglycerol (n-C14:0) + ATP + Tetradecanoate (n-C14:0) -> AMP + Phosphatidylglycerol (ditetradecanoyl, n-C14:0) + Diphosphate in the cytosol. 2-acyl-glycerophospho-glycerol acyltransferase (n-C14:0), encoded by k141_18_153 or k141_25_48 or k141_4_114. MetaNetX MNXR94772.
- 2-Acyl-sn-glycero-3-phosphoglycerol (n-C16:0) + ATP + Hexadecanoate (n-C16:0) -> AMP + Phosphatidylglycerol (dihexadecanoyl, n-C16:0) + Diphosphate in the cytosol. 2-acyl-glycerophospho-glycerol acyltransferase (n-C16:0), encoded by k141_18_153 or k141_25_48 or k141_4_114. MetaNetX MNXR94774.
- 2 Phosphatidylglycerol (dihexadecanoyl, n-C16:0) <-> Cardiolipin (tetrahexadecanoyl, n-C16:0) + Glycerol in the cytosol. Cardiolipin synthase (n-C16:0), encoded by k141_59_55. MetaNetX MNXR96784.
- 2-Acyl-sn-glycero-3-phosphoglycerol (n-C18:0) + ATP + Octadecanoate (n-C18:0) -> AMP + Phosphatidylglycerol (dioctadecanoyl, n-C18:0) + Diphosphate in the cytosol. 2-acyl-glycerophospho-glycerol acyltransferase (n-C18:0), encoded by k141_18_153 or k141_25_48 or k141_4_114. MetaNetX MNXR94776.
- 2-Acyl-sn-glycero-3-phosphoglycerol (n-C18:1) + ATP + Octadecenoate (n-C18:1) -> AMP + Phosphatidylglycerol (dioctadec-11-enoyl, n-C18:1) + Diphosphate in the cytosol. 2-acyl-glycerophospho-glycerol acyltransferase (n-C18:1), encoded by k141_18_153 or k141_25_48 or k141_4_114. MetaNetX MNXR94777.
- Dodecanoyl-ACP (n-C12:0ACP) + H+ + Phosphate -> Acyl carrier protein + Dodecanoly-phosphate (n-C12:0) in the cytosol. Acyl-(acyl carrier protein):phosphate acyltransferase (C12:0), encoded by k141_4_93. MetaNetX MNXR95395.
- Dodecanoly-phosphate (n-C12:0) + H2O -> Dodecanoate (n-C12:0) + 2 H+ + Phosphate in the cytosol. Acylphosphatase (C12:0), no gene assigned. MetaNetX MNXR95876.
- 2-Acyl-sn-glycero-3-phosphoethanolamine (n-C12:0) + ATP + Dodecanoate (n-C12:0) -> AMP + Phosphatidylethanolamine (didodecanoyl, n-C12:0) + Diphosphate in the cytosol. 2-acyl-glycerophospho-ethanolamine acyltransferase (n-C12:0), encoded by k141_18_153 or k141_25_48 or k141_4_114. MetaNetX MNXR94757.
- 2-Acyl-sn-glycero-3-phosphoglycerol (n-C12:0) + ATP + Dodecanoate (n-C12:0) -> AMP + Phosphatidylglycerol (didodecanoyl, n-C12:0) + Diphosphate in the cytosol. 2-acyl-glycerophospho-glycerol acyltransferase (n-C12:0), encoded by k141_18_153 or k141_25_48 or k141_4_114. MetaNetX MNXR94771.
- H+ + Phosphate + Cis-tetradec-7-enoyl-[acyl-carrier protein] (n-C14:1) -> Acyl carrier protein + Tetradecanoyl-phosphate (n-C14:1) in the cytosol. Acyl-(acyl carrier protein):phosphate acyltransferase (C14:1), encoded by k141_4_93. MetaNetX MNXR95397.
- H2O + Tetradecanoyl-phosphate (n-C14:1) -> 2 H+ + Phosphate + Tetradecenoate (n-C14:1) in the cytosol. Acylphosphatase (C14:1), no gene assigned. MetaNetX MNXR95878.
- 2-Acyl-sn-glycero-3-phosphoethanolamine (n-C14:1) + ATP + Tetradecenoate (n-C14:1) -> AMP + Phosphatidylethanolamine (ditetradec-7-enoyl, n-C14:1) + Diphosphate in the cytosol. 2-acyl-glycerophospho-ethanolamine acyltransferase (n-C14:1), encoded by k141_18_153 or k141_25_48 or k141_4_114. MetaNetX MNXR94759.
- 2-Acyl-sn-glycero-3-phosphoglycerol (n-C14:1) + ATP + Tetradecenoate (n-C14:1) -> AMP + Phosphatidylglycerol (ditetradec-7-enoyl, n-C14:1) + Diphosphate in the cytosol. 2-acyl-glycerophospho-glycerol acyltransferase (n-C14:1), encoded by k141_18_153 or k141_25_48 or k141_4_114. MetaNetX MNXR94773.
- H+ + Cis-hexadec-9-enoyl-[acyl-carrier protein] (n-C16:1) + Phosphate -> Acyl carrier protein + Hexadecanoyl-phosphate (n-C16:1) in the cytosol. Acyl-(acyl carrier protein):phosphate acyltransferase (C16:1), encoded by k141_4_93. MetaNetX MNXR95399.
- H2O + Hexadecanoyl-phosphate (n-C16:1) -> 2 H+ + Hexadecenoate (n-C16:1) + Phosphate in the cytosol. Acylphosphatase (C16:1), no gene assigned. MetaNetX MNXR95880.
- 2-Acyl-sn-glycero-3-phosphoethanolamine (n-C16:1) + ATP + Hexadecenoate (n-C16:1) -> AMP + Phosphatidylethanolamine (dihexadec-9enoyl, n-C16:1) + Diphosphate in the cytosol. 2-acyl-glycerophospho-ethanolamine acyltransferase (n-C16:1), encoded by k141_18_153 or k141_25_48 or k141_4_114. MetaNetX MNXR94761.
- 2-Acyl-sn-glycero-3-phosphoglycerol (n-C16:1) + ATP + Hexadecenoate (n-C16:1) -> AMP + Phosphatidylglycerol (dihexadec-9-enoyl, n-C16:1) + Diphosphate in the cytosol. 2-acyl-glycerophospho-glycerol acyltransferase (n-C16:1), encoded by k141_18_153 or k141_25_48 or k141_4_114. MetaNetX MNXR94775.
- 1,2-Diacyl-sn-glycerol (didodecanoyl, n-C12:0) + ATP -> ADP + H+ + 1,2-didodecanoyl-sn-glycerol 3-phosphate in the cytosol. Diacylglycerol kinase (n-C12:0), encoded by k141_48_21 or k141_97_133. MetaNetX MNXR97091.
- CTP + H+ + 1,2-didodecanoyl-sn-glycerol 3-phosphate -> CDP-1,2-didodecanoylglycerol + Diphosphate in the cytosol. CDP-diacylglycerol synthetase (n-C12:0) (EC 2.7.7.41), encoded by k141_59_71. MetaNetX MNXR97154.
- CDP-1,2-didodecanoylglycerol + Glycerol 3-phosphate -> CMP + H+ + Phosphatidylglycerophosphate (didodecanoyl, n-C12:0) in the cytosol. Phosphatidylglycerol synthase (n-C12:0) (EC 2.7.8.5), no gene assigned. MetaNetX MNXR102589.
- CDP-1,2-didodecanoylglycerol + L-Serine -> CMP + H+ + Phosphatidylserine (didodecanoyl, n-C12:0) in the cytosol. Phosphatidylserine syntase (n-C12:0) (EC 2.7.8.8), encoded by k141_59_29. MetaNetX MNXR103266.
- H+ + Phosphatidylserine (didodecanoyl, n-C12:0) -> CO2 + Phosphatidylethanolamine (didodecanoyl, n-C12:0) in the cytosol. Phosphatidylserine decarboxylase (n-C12:0) (EC 4.1.1.65), encoded by k141_59_30. MetaNetX MNXR103229.
- 1,2-Diacyl-sn-glycerol (ditetradecanoyl, n-C14:0) + ATP -> ADP + H+ + 1,2-ditetradecanoyl-sn-glycerol 3-phosphate in the cytosol. Diacylglycerol kinase (n-C14:0), encoded by k141_48_21 or k141_97_133. MetaNetX MNXR97092.
- CTP + H+ + 1,2-ditetradecanoyl-sn-glycerol 3-phosphate -> CDP-1,2-ditetradecanoylglycerol + Diphosphate in the cytosol. CDP-diacylglycerol synthetase (n-C14:0) (EC 2.7.7.41), encoded by k141_59_71. MetaNetX MNXR97155.
- CDP-1,2-ditetradecanoylglycerol + Glycerol 3-phosphate -> CMP + H+ + Phosphatidylglycerophosphate (ditetradecanoyl, n-C14:0) in the cytosol. Phosphatidylglycerol synthase (n-C14:0), no gene assigned. MetaNetX MNXR102590.
- 1,2-Diacyl-sn-glycerol (ditetradec-7-enoyl, n-C14:1) + ATP -> ADP + H+ + 1,2-ditetradec-7-enoyl-sn-glycerol 3-phosphate in the cytosol. Diacylglycerol kinase (n-C14:1), encoded by k141_97_133. MetaNetX MNXR97093.
- CTP + H+ + 1,2-ditetradec-7-enoyl-sn-glycerol 3-phosphate -> CDP-1,2-ditetradec-7-enoylglycerol + Diphosphate in the cytosol. CDP-diacylglycerol synthetase (n-C14:1) (EC 2.7.7.41), encoded by k141_59_71. MetaNetX MNXR97156.
- CDP-1,2-ditetradec-7-enoylglycerol + Glycerol 3-phosphate -> CMP + H+ + Phosphatidylglycerophosphate (ditetradec-7-enoyl, n-C14:1) in the cytosol. Phosphatidylglycerol synthase (n-C14:1), no gene assigned. MetaNetX MNXR102591.
- 1,2-Diacyl-sn-glycerol (dihexadecanoyl, n-C16:0) + ATP -> ADP + H+ + 1,2-dihexadecanoyl-sn-glycerol 3-phosphate in the cytosol. Diacylglycerol kinase (n-C16:0) (EC 2.7.1.107), encoded by k141_48_21 or k141_97_133. MetaNetX MNXR97094.
- CTP + H+ + 1,2-dihexadecanoyl-sn-glycerol 3-phosphate -> CDP-1,2-dihexadecanoylglycerol + Diphosphate in the cytosol. CDP-diacylglycerol synthetase (n-C16:0) (EC 2.7.7.41), encoded by k141_59_71. MetaNetX MNXR97157.
- CDP-1,2-dihexadecanoylglycerol + Glycerol 3-phosphate -> CMP + H+ + Phosphatidylglycerophosphate (dihexadecanoyl, n-C16:0) in the cytosol. Phosphatidylglycerol synthase (n-C16:0) (EC 2.7.8.5), no gene assigned. MetaNetX MNXR102592.
- 1,2-Diacyl-sn-glycerol (dihexadec-9-enoyl, n-C16:1) + ATP -> ADP + H+ + 1,2-dihexadec-9-enoyl-sn-glycerol 3-phosphate in the cytosol. Diacylglycerol kinase (n-C16:1), encoded by k141_48_21 or k141_97_133. MetaNetX MNXR97097.
- CTP + H+ + 1,2-dihexadec-9-enoyl-sn-glycerol 3-phosphate -> CDP-1,2-dihexadec-9-enoylglycerol + Diphosphate in the cytosol. CDP-diacylglycerol synthetase (n-C16:1) (EC 2.7.7.41), encoded by k141_59_71. MetaNetX MNXR97159.
- CDP-1,2-dihexadec-9-enoylglycerol + Glycerol 3-phosphate -> CMP + H+ + Phosphatidylglycerophosphate (dihexadec-9-enoyl, n-C16:1) in the cytosol. Phosphatidylglycerol synthase (n-C16:1) (EC 2.7.8.5), no gene assigned. MetaNetX MNXR102594.
- CDP-1,2-dihexadec-9-enoylglycerol + L-Serine -> CMP + H+ + Phosphatidylserine (dihexadec-9-enoyl, n-C16:1) in the cytosol. Phosphatidylserine syntase (n-C16:1) (EC 2.7.8.8), encoded by k141_59_29. MetaNetX MNXR103270.
- H+ + Phosphatidylserine (dihexadec-9-enoyl, n-C16:1) -> CO2 + Phosphatidylethanolamine (dihexadec-9enoyl, n-C16:1) in the cytosol. Phosphatidylserine decarboxylase (n-C16:1) (EC 4.1.1.65), encoded by k141_59_30. MetaNetX MNXR103233.
- 1,2-Diacyl-sn-glycerol (dioctadecanoyl, n-C18:0) + ATP -> ADP + H+ + 1,2-dioctadecanoyl-sn-glycerol 3-phosphate in the cytosol. Diacylglycerol kinase (n-C18:0), encoded by k141_48_21 or k141_97_133. MetaNetX MNXR97098.
- CTP + H+ + 1,2-dioctadecanoyl-sn-glycerol 3-phosphate -> CDP-1,2-dioctadecanoylglycerol + Diphosphate in the cytosol. CDP-diacylglycerol synthetase (n-C18:0) (EC 2.7.7.41), encoded by k141_59_71. MetaNetX MNXR97160.
- CDP-1,2-dioctadecanoylglycerol + Glycerol 3-phosphate -> CMP + H+ + Phosphatidylglycerophosphate (dioctadecanoyl, n-C18:0) in the cytosol. Phosphatidylglycerol synthase (n-C18:0) (EC 2.7.8.5), no gene assigned. MetaNetX MNXR102595.
- 1,2-Diacyl-sn-glycerol (dioctadec-11-enoyl, n-C18:1) + ATP -> ADP + H+ + 1,2-dioctadec-11-enoyl-sn-glycerol 3-phosphate in the cytosol. Diacylglycerol kinase (n-C18:1), encoded by k141_48_21 or k141_97_133. MetaNetX MNXR97100.
- CTP + H+ + 1,2-dioctadec-11-enoyl-sn-glycerol 3-phosphate -> CDP-1,2-dioctadec-11-enoylglycerol + Diphosphate in the cytosol. CDP-diacylglycerol synthetase (n-C18:1) (EC 2.7.7.41), encoded by k141_59_71. MetaNetX MNXR97161.
- CDP-1,2-dioctadec-11-enoylglycerol + Glycerol 3-phosphate -> CMP + H+ + Phosphatidylglycerophosphate (dioctadec-11-enoyl, n-C18:1) in the cytosol. Phosphatidylglycerol synthase (n-C18:1) (EC 2.7.8.5), no gene assigned. MetaNetX MNXR102596.
- Dihydroxyacetone phosphate + H+ + NADH <-> Glycerol 3-phosphate + NAD+ in the cytosol. Glycerol 3 phosphate dehydrogenase  NAD (EC 1.1.1.8, 1.1.1.94), encoded by k141_34_58. Rhea 11092, 11093; KEGG R00842; MetaNetX MNXR99876.
- Dodecanoyl-ACP (n-C12:0ACP) + Glycerol 3-phosphate -> 1-dodecanoyl-sn-glycerol 3-phosphate + Acyl carrier protein in the cytosol. Glycerol-3-phosphate acyltransferase (C12:0) (EC 2.3.1.15), encoded by k141_4_93. MetaNetX MNXR99854.
- 1-dodecanoyl-sn-glycerol 3-phosphate + Dodecanoyl-ACP (n-C12:0ACP) -> Acyl carrier protein + 1,2-didodecanoyl-sn-glycerol 3-phosphate in the cytosol. 1-tetradecanoyl-sn-glycerol 3-phosphate O-acyltransferase (n-C12:0) (EC 2.3.1.51), encoded by k141_26_73. MetaNetX MNXR95558.
- Glycerol 3-phosphate + Cis-tetradec-7-enoyl-[acyl-carrier protein] (n-C14:1) -> 1-tetradec-7-enoyl-sn-glycerol 3-phosphate + Acyl carrier protein in the cytosol. Glycerol-3-phosphate acyltransferase (C14:1) (EC 2.3.1.15), encoded by k141_4_93. MetaNetX MNXR99856.
- 1-tetradec-7-enoyl-sn-glycerol 3-phosphate + Cis-tetradec-7-enoyl-[acyl-carrier protein] (n-C14:1) -> Acyl carrier protein + 1,2-ditetradec-7-enoyl-sn-glycerol 3-phosphate in the cytosol. 1-tetradec-7-enoyl-sn-glycerol 3-phosphate O-acyltransferase (n-C14:1) (EC 2.3.1.51), encoded by k141_26_73. MetaNetX MNXR95560.
- Glycerol 3-phosphate + Cis-hexadec-9-enoyl-[acyl-carrier protein] (n-C16:1) -> 1-hexadec-9-enoyl-sn-glycerol 3-phosphate + Acyl carrier protein in the cytosol. Glycerol-3-phosphate acyltransferase (C16:1) (EC 2.3.1.15), encoded by k141_4_93. MetaNetX MNXR99859.
- 1-hexadec-9-enoyl-sn-glycerol 3-phosphate + Cis-hexadec-9-enoyl-[acyl-carrier protein] (n-C16:1) -> Acyl carrier protein + 1,2-dihexadec-9-enoyl-sn-glycerol 3-phosphate in the cytosol. 1-hexadec-7-enoyl-sn-glycerol 3-phosphate O-acyltransferase (n-C16:1) (EC 2.3.1.51), encoded by k141_26_73. MetaNetX MNXR95564.
- Glycerophosphoglycerol + H2O -> Glycerol 3-phosphate + Glycerol + H+ in the cytosol. Glycerophosphodiester phosphodiesterase (Glycerophosphoglycerol) (EC 3.1.4.46), encoded by k141_96_9. MetaNetX MNXR100413.
- 2-tetradec-7-enoyl-sn-glycerol 3-phosphate + H2O -> Glycerol 3-phosphate + 2 H+ + Tetradecenoate (n-C14:1) in the cytosol. Lysophospholipase L2 (2-acylglycerophosphotidate, n-C14:1) (EC 3.1.1.5), no gene assigned. MetaNetX MNXR101164.
- 2-Acyl-sn-glycero-3-phosphoethanolamine (n-C12:0) + H2O -> Dodecanoate (n-C12:0) + Sn-Glycero-3-phosphoethanolamine + H+ in the cytosol. Lysophospholipase L2 (2-acylglycerophosphoethanolamine, n-C12:0), no gene assigned. MetaNetX MNXR101183.
- Sn-Glycero-3-phosphoethanolamine + H2O -> Ethanolamine + Glycerol 3-phosphate + H+ in the cytosol. Glycerophosphodiester phosphodiesterase (Glycerophosphoethanolamine) (EC 3.1.4.2, 3.1.4.46), encoded by k141_96_9. Rhea 29319, 29320; KEGG R01470; MetaNetX MNXR100411.
- 2-Acyl-sn-glycero-3-phosphoethanolamine (n-C16:1) + H2O -> Sn-Glycero-3-phosphoethanolamine + H+ + Hexadecenoate (n-C16:1) in the cytosol. Lysophospholipase L2 (2-acylglycerophosphoethanolamine, n-C16:1), no gene assigned. MetaNetX MNXR101187.
- H2O + Phosphatidylglycerophosphate (didodecanoyl, n-C12:0) -> Phosphatidylglycerol (didodecanoyl, n-C12:0) + Phosphate in the periplasm. Phosphatidylglycerol phosphate phosphatase (periplasm, n-C14:0) (EC 3.1.3.27), no gene assigned. MetaNetX MNXR102560.
- 2 Phosphatidylglycerol (didodecanoyl, n-C12:0) <-> Cardiolipin (tetradodecanoyl, n-C12:0) + Glycerol in the periplasm. Cardiolipin synthase (periplasmic, n-C12:0), encoded by k141_59_55 or k141_71_122. MetaNetX MNXR96781.
- Cardiolipin (tetradodecanoyl, n-C12:0) + H2O -> H+ + 1,2-didodecanoyl-sn-glycerol 3-phosphate + Phosphatidylglycerol (didodecanoyl, n-C12:0) in the periplasm. Cardiolipin hydrolase (periplasm, n-C12:0), no gene assigned. MetaNetX MNXR96774.
- H2O + 1,2-didodecanoyl-sn-glycerol 3-phosphate -> 1,2-Diacyl-sn-glycerol (didodecanoyl, n-C12:0) + Phosphate in the periplasm. Phosphatidate phosphatase (periplasmic, n-C12:0), no gene assigned. MetaNetX MNXR102347.
- H2O + Phosphatidylglycerol (didodecanoyl, n-C12:0) -> 2-Acyl-sn-glycero-3-phosphoglycerol (n-C12:0) + Dodecanoate (n-C12:0) + H+ in the periplasm. Phospholipase A1 (phosphatidylglycerol, n-C12:0) (periplasm), no gene assigned. MetaNetX MNXR102981.
- 2 Phosphatidylglycerol (ditetradecanoyl, n-C14:0) <-> Cardiolipin (tetratetradecanoyl, n-C14:0) + Glycerol in the periplasm. Cardiolipin synthase (periplasmic, n-C14:0), encoded by k141_59_55 or k141_71_122. MetaNetX MNXR96782.
- Cardiolipin (tetratetradecanoyl, n-C14:0) + H2O -> H+ + 1,2-ditetradecanoyl-sn-glycerol 3-phosphate + Phosphatidylglycerol (ditetradecanoyl, n-C14:0) in the periplasm. Cardiolipin hydrolase (periplasm, n-C14:0), no gene assigned. MetaNetX MNXR96775.
- H2O + 1,2-ditetradecanoyl-sn-glycerol 3-phosphate -> 1,2-Diacyl-sn-glycerol (ditetradecanoyl, n-C14:0) + Phosphate in the periplasm. Phosphatidate phosphatase (periplasmic, n-C14:0), no gene assigned. MetaNetX MNXR102348.
- H2O + Phosphatidylglycerol (ditetradecanoyl, n-C14:0) -> 2-Acyl-sn-glycero-3-phosphoglycerol (n-C14:0) + H+ + Tetradecanoate (n-C14:0) in the periplasm. Phospholipase A1 (phosphatidylglycerol, n-C14:0) (periplasm), no gene assigned. MetaNetX MNXR102982.
- 2 Phosphatidylglycerol (ditetradec-7-enoyl, n-C14:1) <-> Cardiolipin (tetratetradec-7-enoyl, n-C14:1) + Glycerol in the periplasm. Cardiolipin synthase (periplasmic, n-C14:1), encoded by k141_59_55 or k141_71_122. MetaNetX MNXR96783.
- Cardiolipin (tetratetradec-7-enoyl, n-C14:1) + H2O -> H+ + 1,2-ditetradec-7-enoyl-sn-glycerol 3-phosphate + Phosphatidylglycerol (ditetradec-7-enoyl, n-C14:1) in the periplasm. Cardiolipin hydrolase (periplasm, n-C14:1), no gene assigned. MetaNetX MNXR96776.
- H2O + 1,2-ditetradec-7-enoyl-sn-glycerol 3-phosphate -> 1,2-Diacyl-sn-glycerol (ditetradec-7-enoyl, n-C14:1) + Phosphate in the periplasm. Phosphatidate phosphatase (periplasmic, n-C14:1), no gene assigned. MetaNetX MNXR102349.
- H2O + 1,2-ditetradec-7-enoyl-sn-glycerol 3-phosphate -> 2-tetradec-7-enoyl-sn-glycerol 3-phosphate + Tetradecenoate (n-C14:1) in the periplasm. Phospholipase A1 (phosphatidate, n-C14:1) (periplasm) (EC 3.1.1.32), no gene assigned. MetaNetX MNXR102969.
- H2O + Phosphatidylglycerol (ditetradec-7-enoyl, n-C14:1) -> 2-Acyl-sn-glycero-3-phosphoglycerol (n-C14:1) + H+ + Tetradecenoate (n-C14:1) in the periplasm. Phospholipase A1 (phosphatidylglycerol, n-C14:1) (periplasm), no gene assigned. MetaNetX MNXR102983.
- 2 Phosphatidylglycerol (dihexadecanoyl, n-C16:0) <-> Cardiolipin (tetrahexadecanoyl, n-C16:0) + Glycerol in the periplasm. Cardiolipin synthase (periplasmic, n-C16:0), encoded by k141_59_55 or k141_71_122. MetaNetX MNXR96784.
- Cardiolipin (tetrahexadecanoyl, n-C16:0) + H2O -> H+ + 1,2-dihexadecanoyl-sn-glycerol 3-phosphate + Phosphatidylglycerol (dihexadecanoyl, n-C16:0) in the periplasm. Cardiolipin hydrolase (periplasm, n-C16:0), no gene assigned. MetaNetX MNXR96777.
- H2O + 1,2-dihexadecanoyl-sn-glycerol 3-phosphate -> 1,2-Diacyl-sn-glycerol (dihexadecanoyl, n-C16:0) + Phosphate in the periplasm. Phosphatidate phosphatase (periplasmic, n-C16:0) (EC 3.1.3.4), no gene assigned. MetaNetX MNXR102350.
- H2O + Phosphatidylglycerol (dihexadecanoyl, n-C16:0) -> 2-Acyl-sn-glycero-3-phosphoglycerol (n-C16:0) + H+ + Hexadecanoate (n-C16:0) in the periplasm. Phospholipase A1 (phosphatidylglycerol, n-C16:0) (periplasm), no gene assigned. MetaNetX MNXR102984.
- 2 Phosphatidylglycerol (dihexadec-9-enoyl, n-C16:1) <-> Cardiolipin (tetrahexadec-9-enoyl, n-C16:1) + Glycerol in the periplasm. Cardiolipin synthase (periplasmic, n-C16:1), encoded by k141_59_55 or k141_71_122. MetaNetX MNXR96786.
- Cardiolipin (tetrahexadec-9-enoyl, n-C16:1) + H2O -> H+ + 1,2-dihexadec-9-enoyl-sn-glycerol 3-phosphate + Phosphatidylglycerol (dihexadec-9-enoyl, n-C16:1) in the periplasm. Cardiolipin hydrolase (periplasm, n-C16:1), no gene assigned. MetaNetX MNXR96778.
- H2O + 1,2-dihexadec-9-enoyl-sn-glycerol 3-phosphate -> 1,2-Diacyl-sn-glycerol (dihexadec-9-enoyl, n-C16:1) + Phosphate in the periplasm. Phosphatidate phosphatase (periplasmic, n-C16:1), no gene assigned. MetaNetX MNXR102353.
- H2O + Phosphatidylglycerol (dihexadec-9-enoyl, n-C16:1) -> 2-Acyl-sn-glycero-3-phosphoglycerol (n-C16:1) + H+ + Hexadecenoate (n-C16:1) in the periplasm. Phospholipase A1 (phosphatidylglycerol, n-C16:1) (periplasm), no gene assigned. MetaNetX MNXR102985.
- 2 Phosphatidylglycerol (dioctadecanoyl, n-C18:0) <-> Cardiolipin (tetraoctadecanoyl, n-C18:0) + Glycerol in the periplasm. Cardiolipin synthase (periplasmic, n-C18:0), encoded by k141_59_55 or k141_71_122. MetaNetX MNXR96787.
- Cardiolipin (tetraoctadecanoyl, n-C18:0) + H2O -> H+ + 1,2-dioctadecanoyl-sn-glycerol 3-phosphate + Phosphatidylglycerol (dioctadecanoyl, n-C18:0) in the periplasm. Cardiolipin hydrolase (periplasm, n-C18:0), no gene assigned. MetaNetX MNXR96779.
- H2O + 1,2-dioctadecanoyl-sn-glycerol 3-phosphate -> 1,2-Diacyl-sn-glycerol (dioctadecanoyl, n-C18:0) + Phosphate in the periplasm. Phosphatidate phosphatase (periplasmic, n-C18:0), no gene assigned. MetaNetX MNXR102354.
- H2O + Phosphatidylglycerol (dioctadecanoyl, n-C18:0) -> 2-Acyl-sn-glycero-3-phosphoglycerol (n-C18:0) + H+ + Octadecanoate (n-C18:0) in the periplasm. Phospholipase A1 (phosphatidylglycerol, n-C18:0) (periplasm), no gene assigned. MetaNetX MNXR102986.
- 2 Phosphatidylglycerol (dioctadec-11-enoyl, n-C18:1) <-> Cardiolipin (tetraoctadec-11-enoyl, n-C18:1) + Glycerol in the periplasm. Cardiolipin synthase (periplasmic, n-C18:1), encoded by k141_59_55 or k141_71_122. MetaNetX MNXR96788.
- Cardiolipin (tetraoctadec-11-enoyl, n-C18:1) + H2O -> H+ + 1,2-dioctadec-11-enoyl-sn-glycerol 3-phosphate + Phosphatidylglycerol (dioctadec-11-enoyl, n-C18:1) in the periplasm. Cardiolipin hydrolase (periplasm, n-C18:1), no gene assigned. MetaNetX MNXR96780.
- H2O + 1,2-dioctadec-11-enoyl-sn-glycerol 3-phosphate -> 1,2-Diacyl-sn-glycerol (dioctadec-11-enoyl, n-C18:1) + Phosphate in the periplasm. Phosphatidate phosphatase (periplasmic, n-C18:1), no gene assigned. MetaNetX MNXR102356.
- H2O + Phosphatidylglycerol (dioctadec-11-enoyl, n-C18:1) -> 2-Acyl-sn-glycero-3-phosphoglycerol (n-C18:1) + H+ + Octadecenoate (n-C18:1) in the periplasm. Phospholipase A1 (phosphatidylglycerol, n-C18:1) (periplasm), no gene assigned. MetaNetX MNXR102987.
- H2O + Phosphatidylglycerophosphate (ditetradecanoyl, n-C14:0) -> Phosphatidylglycerol (ditetradecanoyl, n-C14:0) + Phosphate in the periplasm. Phosphatidylglycerol phosphate phosphatase (periplasm, n-C14:0), no gene assigned. MetaNetX MNXR102561.
- H2O + Phosphatidylglycerophosphate (ditetradec-7-enoyl, n-C14:1) -> Phosphatidylglycerol (ditetradec-7-enoyl, n-C14:1) + Phosphate in the periplasm. Phosphatidylglycerol phosphate phosphatase (periplasm, n-C14:1), no gene assigned. MetaNetX MNXR102562.
- H2O + Phosphatidylglycerophosphate (dihexadecanoyl, n-C16:0) -> Phosphatidylglycerol (dihexadecanoyl, n-C16:0) + Phosphate in the periplasm. Phosphatidylglycerol phosphate phosphatase (periplasm, n-C16:0) (EC 3.1.3.27), no gene assigned. MetaNetX MNXR102563.
- H2O + Phosphatidylglycerophosphate (dihexadec-9-enoyl, n-C16:1) -> Phosphatidylglycerol (dihexadec-9-enoyl, n-C16:1) + Phosphate in the periplasm. Phosphatidylglycerol phosphate phosphatase (periplasm, n-C16:1) (EC 3.1.3.27), no gene assigned. MetaNetX MNXR102565.
- H2O + Phosphatidylglycerophosphate (dioctadecanoyl, n-C18:0) -> Phosphatidylglycerol (dioctadecanoyl, n-C18:0) + Phosphate in the periplasm. Phosphatidylglycerol phosphate phosphatase (periplasm, n-C18:0) (EC 3.1.3.27), no gene assigned. MetaNetX MNXR102566.
- H2O + Phosphatidylglycerophosphate (dioctadec-11-enoyl, n-C18:1) -> Phosphatidylglycerol (dioctadec-11-enoyl, n-C18:1) + Phosphate in the periplasm. Phosphatidylglycerol phosphate phosphatase (periplasm, n-C18:1) (EC 3.1.3.27), no gene assigned. MetaNetX MNXR102567.
- H2O + Phosphatidylethanolamine (didodecanoyl, n-C12:0) -> 2-Acyl-sn-glycero-3-phosphoethanolamine (n-C12:0) + Dodecanoate (n-C12:0) + H+ in the periplasm. Phospholipase A1 (phosphatidylethanolamine, n-C12:0) (periplasm), no gene assigned. MetaNetX MNXR102974.
- H2O + Phosphatidylethanolamine (ditetradecanoyl, n-C14:0) -> 2-Acyl-sn-glycero-3-phosphoethanolamine (n-C14:0) + H+ + Tetradecanoate (n-C14:0) in the periplasm. Phospholipase A1 (phosphatidylethanolamine, n-C14:0) (periplasm), no gene assigned. MetaNetX MNXR102975.
- H2O + Phosphatidylethanolamine (ditetradec-7-enoyl, n-C14:1) -> 2-Acyl-sn-glycero-3-phosphoethanolamine (n-C14:1) + H+ + Tetradecenoate (n-C14:1) in the periplasm. Phospholipase A1 (phosphatidylethanolamine, n-C14:1) (periplasm), no gene assigned. MetaNetX MNXR102976.
- H2O + Phosphatidylethanolamine (dihexadecanoyl, n-C16:0) -> 2-Acyl-sn-glycero-3-phosphoethanolamine (n-C16:0) + H+ + Hexadecanoate (n-C16:0) in the periplasm. Phospholipase A1 (phosphatidylethanolamine, n-C16:0) (periplasm) (EC 3.1.1.32), no gene assigned. MetaNetX MNXR102977.
- H2O + Phosphatidylethanolamine (dihexadec-9enoyl, n-C16:1) -> 2-Acyl-sn-glycero-3-phosphoethanolamine (n-C16:1) + H+ + Hexadecenoate (n-C16:1) in the periplasm. Phospholipase A1 (phosphatidylethanolamine, n-C16:1) (periplasm), no gene assigned. MetaNetX MNXR102978.
- H2O + Phosphatidylethanolamine (dioctadecanoyl, n-C18:0) -> 2-Acyl-sn-glycero-3-phosphoethanolamine (n-C18:0) + H+ + Octadecanoate (n-C18:0) in the periplasm. Phospholipase A1 (phosphatidylethanolamine, n-C18:0) (periplasm) (EC 3.1.1.32), no gene assigned. MetaNetX MNXR102979.
- H2O + Phosphatidylethanolamine (dioctadec-11-enoyl, n-C18:1) -> 2-Acyl-sn-glycero-3-phosphoethanolamine (n-C18:1) + H+ + Octadecenoate (n-C18:1) in the periplasm. Phospholipase A1 (phosphatidylethanolamine, n-C18:1) (periplasm), no gene assigned. MetaNetX MNXR102980.